Organism: Escherichia coli
Category: Metabolite Pathway / Metabolic
Propagated by homology from SMP0650395

Description:
The biosynthesis of ursocholic acid, a secondary bile acid, is closely associated with the enzymatic activities encoded by the hdh operon in Clostridium absonum. This operon includes two contiguous genes: hdhA, encoding the 7α-hydroxysteroid dehydrogenase (7α-HSDH), and hdhB, coding for the 7β-hydroxysteroid dehydrogenase (7β-HSDH). The process begins with the enzyme 7α-HSDH, which catalyzes the oxidation of cholic acid (CA) at the 7α-hydroxy position, converting it into a 7-keto intermediate. Subsequently, the 7β-HSDH reduces this keto intermediate, but in a stereoselective manner that introduces a 7β-hydroxy group, resulting in the formation of ursocholic acid. The operon appears to be co-regulated, facilitating a coordinated response to bile acids, with promoter and regulatory sequences identified upstream of hdhA and hdhB. The biosynthetic pathway mediated by this operon exemplifies a stereospecific transformation that alters the aromatic configuration of bile acids, enabling bacteria like C. absonum to produce functionally diverse secondary bile acids such as ursocholic acid, which play pivotal roles in host-microbiome interactions and possess potential therapeutic properties.

Pathway: 3α,7β,11α,17α,23α,28α-hexahydroxy-Lithocholate secondary bile acid biosynthesis (hdh operon) (SMP0690249)